# S-Adenosyl-L-Methionine Biosynthesis (SMP0439307)

Organism: Raoultella planticola ATCC 33531
Category: Metabolite Pathway / Metabolic
Propagated by homology from SMP0000857

## Summary
S-adenosyl-L-methionine biosynthesis(SAM) is synthesized in the cytosol of the cell from L-methionine and ATP. This reaction is catalyzed by methionine adenosyltransferase. L methione is taken up from the environment through a complex reaction coupled transport and then proceeds too synthesize the s adenosylmethionine through a adenosylmethionine synthase. S-adenosylmethionine then interacts with a hydrogen ion through an adenosylmethionine decarboxylase resulting in a carbon dioxide and a S-adenosyl 3-methioninamine. This compound interacts with a putrescine through a spermidine synthase resulting in a spermidine, a hydrogen ion and a S-methyl-5'-thioadenosine. The latter compound is degraded by interacting with a water molecule through a 5' methylthioadenosine nucleosidase resulting in an adenine and a S-methylthioribose which is then release into the environment